One subsystem of 4_gapfilling_aucome (AuReMe/MeneVal), a genome-scale metabolic model of an organism or community that the file does not name: 7 reactions and 8 genes.

- 2 D-alanine + ATP => H+ + D-alanyl-D-alanine + phosphate + ADP in the cytosol. D-alanine--D-alanine ligase B, encoded by (c0110) or (c0487).
- UDP-N-acetyl-α-D-muramoyl-L-alanyl-γ-D-glutamyl-L-lysine + D-alanyl-D-alanine + ATP => H+ + UDP-N-acetyl-α-D-muramoyl-L-alanyl-γ-D-glutamyl-L-lysyl-D-alanyl-D-alanine + phosphate + ADP in the cytosol. UDP-N-acetylmuramoyl-L-alanyl-D-glutamyl-L-lysine:alanyl-D-alanine, encoded by c0104.
- L-glutamate <=> D-glutamate in the cytosol. Glutamate racemase, encoded by c4930.
- ATP + D-glutamate + UDP-N-acetyl-α-D-muramoyl-L-alanine => UDP-N-acetyl-α-D-muramoyl-L-alanyl-D-glutamate + phosphate + ADP + H+ in the cytosol. UDP-N-acetylmuramoylalanine--D-glutamate ligase, encoded by c0106.
- UDP-N-acetyl-α-D-glucosamine + phosphoenolpyruvate => UDP-N-acetyl-α-D-glucosamine-enolpyruvate + phosphate in the cytosol. UDP-N-acetylglucosamine 1-carboxyvinyltransferase, encoded by c3947.
- H+ + NADPH + UDP-N-acetyl-α-D-glucosamine-enolpyruvate => NADP+ + UDP-N-acetyl-α-D-muramate in the cytosol. UDP-N-acetylenolpyruvoylglucosamine reductase, encoded by c4931.
- L-alanine + ATP + UDP-N-acetyl-α-D-muramate => UDP-N-acetyl-α-D-muramoyl-L-alanine + ADP + H+ + phosphate in the cytosol. UDP-N-acetylmuramate--alanine ligase, encoded by c0109.

Genes: c0104, c0110, c0487, c4930, c0109, c0106, c3947, c4931

Subsystem: UDP-N-acetylmuramoyl-pentapeptide biosynthesis II (lysine-containing)